2-Oxocarboxylic acid metabolism - Kwoniella botswanensis
KEGG pathway kbo01210
Organism: Kwoniella botswanensis (Eukaryotes > Fungi > Basidiomycetes > Tremellomycetes)
Derived from the reference map by orthology, which does not show that the pathway is active here.
Only part of this genome's gene assignments is listed here.
Class: Pathway map

2-Oxocarboxylic acids, also called 2-oxo acids and alpha-keto acids, are the most elementary set of metabolites that includes pyruvate (2-oxopropanoate), 2-oxobutanoate, oxaloacetate (2-oxosuccinate) and 2-oxoglutarate. This diagram illustrates the architecture of chain extension and modification reaction modules for 2-oxocarboxylic acids. The chain extension module RM001 is a tricarboxylic pathway where acetyl-CoA derived carbon is used to extend the chain length by one. The chain modification modules RM002 (including RM032) and RM033, together with a reductive amination step (RC00006 or RC00036), generate basic and branched-chain amino acids, respectively. The modification module RM030 is used in the biosynthesis of glucosinolates, a class of plant secondary metabolites, for conversion to oxime followed by addition of thio-glucose moiety. Furthermore, the chain extension from 2-oxoadipate to 2-oxosuberate is followed by coenzyme B biosynthesis in methonogenic archaea.

Citrate cycle, first carbon oxidation, oxaloacetate => 2-oxoglutarate (module M00010, complete in this genome):
Step 1: Oxaloacetate + Acetyl-CoA => Citrate. Citrate + CoA <=> Acetyl-CoA + H2O + Oxaloacetate (R00351, EC 2.3.3.1). Catalysed by citrate synthase: L199_006079 (90017063).
Step 2: Citrate => Isocitrate. Citrate <=> cis-Aconitate + H2O (R01325, EC 4.2.1.3). Catalysed by aconitate hydratase: L199_003905 (90014889). Then: Isocitrate <=> cis-Aconitate + H2O (R01900, EC 4.2.1.3). Catalysed by aconitate hydratase: L199_003905. Alternatively: Citrate <=> Isocitrate (R01324, EC 4.2.1.3). Catalysed by aconitate hydratase: L199_003905.
Step 3: Isocitrate => 2-Oxoglutarate. Isocitrate + NADP+ <=> Oxalosuccinate + NADPH + H+ (R01899, EC 1.1.1.42). Catalysed by isocitrate dehydrogenase: L199_008143 (90019127). Then: Oxalosuccinate <=> 2-Oxoglutarate + CO2 (R00268, EC 1.1.1.42). Catalysed by isocitrate dehydrogenase: L199_008143. Alternatively: Isocitrate + NADP+ <=> 2-Oxoglutarate + CO2 + NADPH + H+ (R00267, EC 1.1.1.42). Catalysed by isocitrate dehydrogenase: L199_008143. Alternatively: Isocitrate + NAD+ <=> 2-Oxoglutarate + CO2 + NADH + H+ (R00709, EC 1.1.1.41). Catalysed by isocitrate dehydrogenase (NAD+): L199_002496 (90013483), L199_007689 (90018673).

Lysine biosynthesis, 2-oxoglutarate => 2-oxoadipate (module M00433, complete in this genome):
Step 1: 2-Oxoglutarate + Acetyl-CoA => (R)-2-Hydroxybutane-1,2,4-tricarboxylate. Acetyl-CoA + H2O + 2-Oxoglutarate <=> (R)-2-Hydroxybutane-1,2,4-tricarboxylate + CoA (R00271, EC 2.3.3.14). Catalysed by homocitrate synthase: L199_007245 (90018229).
Step 2: (R)-2-Hydroxybutane-1,2,4-tricarboxylate => (Z)-But-1-ene-1,2,4-tricarboxylate. (R)-2-Hydroxybutane-1,2,4-tricarboxylate <=> (Z)-But-1-ene-1,2,4-tricarboxylate + H2O (R03444, EC 4.2.1.-). Catalysed by homoaconitase: L199_001623 (90012610).
Step 3: (Z)-But-1-ene-1,2,4-tricarboxylate => Homoisocitrate. Homoisocitrate <=> (Z)-But-1-ene-1,2,4-tricarboxylate + H2O (R04371, EC 4.2.1.36). Catalysed by homoaconitate hydratase: L199_000765 (90011752).
Step 4: Homoisocitrate => 2-Oxoadipate. Homoisocitrate + NAD+ <=> 2-Oxoadipate + CO2 + NADH + H+ (R01934, EC 1.1.1.87). Catalysed by homoisocitrate dehydrogenase: L199_003866 (90014850).

Leucine biosynthesis, 2-oxoisovalerate => 2-oxoisocaproate (module M00432, complete in this genome):
Step 1: 3-Methyl-2-oxobutanoic acid + Acetyl-CoA => alpha-Isopropylmalate. alpha-Isopropylmalate + CoA <=> Acetyl-CoA + 3-Methyl-2-oxobutanoic acid + H2O (R01213, EC 2.3.3.13). Catalysed by 2-isopropylmalate synthase: L199_001200 (90012187).
Step 2: alpha-Isopropylmalate => (2R,3S)-3-Isopropylmalate. Reaction R03968 then R04001.
Step 3: (2R,3S)-3-Isopropylmalate => 4-Methyl-2-oxopentanoate. (2R,3S)-3-Isopropylmalate + NAD+ <=> (2S)-2-Isopropyl-3-oxosuccinate + NADH + H+ (R04426, EC 1.1.1.85). Catalysed by 3-isopropylmalate dehydrogenase: L199_002531 (90013518). Then: 4-Methyl-2-oxopentanoate + CO2 <=> (2S)-2-Isopropyl-3-oxosuccinate (R01652). Non-enzymatic.

Valine/isoleucine biosynthesis, pyruvate => valine / 2-oxobutanoate => isoleucine (module M00019, partly present):
Step 1: Pyruvate => (S)-2-Acetolactate. Reaction R00226.
Step 2: (S)-2-Acetolactate <=> 3-Hydroxy-3-methyl-2-oxobutanoic acid (R05071, EC 1.1.1.86). Catalysed by ketol-acid reductoisomerase: L199_002115 (90013102).
Step 3: 3-Hydroxy-3-methyl-2-oxobutanoic acid => (R)-2,3-Dihydroxy-3-methylbutanoate. (R)-2,3-Dihydroxy-3-methylbutanoate + NADP+ <=> 3-Hydroxy-3-methyl-2-oxobutanoic acid + NADPH + H+ (R04440, EC 1.1.1.86). Catalysed by ketol-acid reductoisomerase: L199_002115.
Alternative to steps 2-3: (S)-2-Acetolactate => (R)-2,3-Dihydroxy-3-methylbutanoate. (R)-2,3-Dihydroxy-3-methylbutanoate + NADP+ <=> (S)-2-Acetolactate + NADPH + H+ (R04439, EC 1.1.1.86). Catalysed by ketol-acid reductoisomerase: L199_002115.
Step 4: (R)-2,3-Dihydroxy-3-methylbutanoate => 3-Methyl-2-oxobutanoic acid. Reaction R04441.
Step 5: 3-Methyl-2-oxobutanoic acid <=> L-Valine. L-Valine + 2-Oxoglutarate <=> 3-Methyl-2-oxobutanoic acid + L-Glutamate (R01214, EC 2.6.1.42). Catalysed by branched-chain amino acid aminotransferase: L199_003588 (90014572).
Step 6: New starting compound: 2-Oxobutanoate => (S)-2-Aceto-2-hydroxybutanoate. Reaction R08648.
Step 7: (S)-2-Aceto-2-hydroxybutanoate <=> (R)-3-Hydroxy-3-methyl-2-oxopentanoate (R05069, EC 1.1.1.86). Catalysed by ketol-acid reductoisomerase: L199_002115.
Step 8: (R)-3-Hydroxy-3-methyl-2-oxopentanoate => (R)-2,3-Dihydroxy-3-methylpentanoate. (R)-2,3-Dihydroxy-3-methylpentanoate + NADP+ <=> (R)-3-Hydroxy-3-methyl-2-oxopentanoate + NADPH + H+ (R05068, EC 1.1.1.86). Catalysed by ketol-acid reductoisomerase: L199_002115.
Step 9: (R)-2,3-Dihydroxy-3-methylpentanoate => (S)-3-Methyl-2-oxopentanoic acid. Reaction R05070.
Step 10: (S)-3-Methyl-2-oxopentanoic acid <=> L-Isoleucine. L-Isoleucine + 2-Oxoglutarate <=> (S)-3-Methyl-2-oxopentanoic acid + L-Glutamate (R02199, EC 2.6.1.42). Catalysed by branched-chain amino acid aminotransferase: L199_003588.

Further reactions:
N-Acetyl-L-glutamate => N-Acetyl-L-glutamate 5-phosphate. ATP + N-Acetyl-L-glutamate <=> ADP + N-Acetyl-L-glutamate 5-phosphate (R02649, EC 2.7.2.8). Catalysed by N-acetyl-gamma-glutamyl-phosphate reductase / acetylglutamate kinase: L199_002076 (90013063).
N-Acetyl-L-glutamate 5-phosphate => N-Acetyl-L-glutamate 5-semialdehyde. N-Acetyl-L-glutamate 5-semialdehyde + Orthophosphate + NADP+ <=> N-Acetyl-L-glutamate 5-phosphate + NADPH + H+ (R03443, EC 1.2.1.38). Catalysed by N-acetyl-gamma-glutamyl-phosphate reductase / acetylglutamate kinase: L199_002076.
D-erythro-3-Methylmalate => 2-Oxobutanoate. 2-Oxobutanoate + CO2 + NADH + H+ <=> D-erythro-3-Methylmalate + NAD+ (R00994, EC 1.1.1.85). Catalysed by 3-isopropylmalate dehydrogenase: L199_002531.
Links 2-Oxoglutarate + L-Phenylalanine and L-Glutamate + Phenylpyruvate. L-Phenylalanine + 2-Oxoglutarate <=> Phenylpyruvate + L-Glutamate (R00694, EC 2.6.1.1, 2.6.1.5, 2.6.1.57). Catalysed by aromatic amino acid aminotransferase I / 2-aminoadipate transaminase: L199_004997 (90015981); aspartate aminotransferase, mitochondrial: L199_001659 (90012646), L199_001663 (90012650).
Links 2-Oxoglutarate + L-Tyrosine and L-Glutamate + 3-(4-Hydroxyphenyl)pyruvate. L-Tyrosine + 2-Oxoglutarate <=> 3-(4-Hydroxyphenyl)pyruvate + L-Glutamate (R00734, EC 2.6.1.1, 2.6.1.5, 2.6.1.57). Catalysed by aromatic amino acid aminotransferase I / 2-aminoadipate transaminase: L199_004997; aspartate aminotransferase, mitochondrial: L199_001659, L199_001663.
2-Oxoglutarate => Succinyl-CoA. 2-Oxoglutarate + CoA + NAD+ <=> Succinyl-CoA + CO2 + NADH + H+ (R08549, EC 1.2.1.105). Catalysed by 2-oxoglutarate dehydrogenase E1 component: L199_008434 (90019418); dihydrolipoyl dehydrogenase: L199_007211 (90018195); 2-oxoglutarate dehydrogenase E2 component (dihydrolipoamide succinyltransferase): L199_008531 (90019515).
Homoisocitrate => Oxaloglutarate. Homoisocitrate + NAD+ <=> Oxaloglutarate + NADH + H+ (R04862, EC 1.1.1.87). Catalysed by homoisocitrate dehydrogenase: L199_003866.
Oxaloglutarate => 2-Oxoadipate. Oxaloglutarate <=> 2-Oxoadipate + CO2 (R01936, EC 1.1.1.87). Catalysed by homoisocitrate dehydrogenase: L199_003866.
2-Oxoadipate => Glutaryl-CoA. 2-Oxoadipate + CoA + NAD+ <=> Glutaryl-CoA + CO2 + NADH + H+ (R01933, EC 1.2.1.-). Catalysed by dihydrolipoyl dehydrogenase: L199_007211; 2-oxoglutarate dehydrogenase E2 component (dihydrolipoamide succinyltransferase): L199_008531.
2-Oxoadipate <=> L-2-Aminoadipate. L-2-Aminoadipate + 2-Oxoglutarate <=> 2-Oxoadipate + L-Glutamate (R01939, EC 2.6.1.39). Catalysed by aromatic amino acid aminotransferase I / 2-aminoadipate transaminase: L199_004997.
Pyruvate => Acetyl-CoA. Pyruvate + CoA + NAD+ <=> Acetyl-CoA + CO2 + NADH + H+ (R00209, EC 1.2.1.104). Catalysed by pyruvate dehydrogenase E1 component subunit alpha: L199_006923 (90017907); dihydrolipoyl dehydrogenase: L199_007211.
3-Methyl-2-oxobutanoic acid => 2-Methylpropanoyl-CoA. 3-Methyl-2-oxobutanoic acid + CoA + NAD+ <=> 2-Methylpropanoyl-CoA + CO2 + NADH + H+ (R01210, EC 1.2.1.25). Catalysed by 2-oxoisovalerate dehydrogenase E1 component subunit alpha: L199_004323 (90015307); dihydrolipoyl dehydrogenase: L199_007211.
2-Oxobutanoate <=> (S)-2-Aminobutanoate. (S)-2-Aminobutanoate + 2-Oxoglutarate <=> 2-Oxobutanoate + L-Glutamate (R10991, EC 2.6.1.42). Catalysed by branched-chain amino acid aminotransferase: L199_003588.
(S)-3-Methyl-2-oxopentanoic acid => (S)-2-Methylbutanoyl-CoA. (S)-3-Methyl-2-oxopentanoic acid + CoA + NAD+ <=> (S)-2-Methylbutanoyl-CoA + CO2 + NADH + H+ (R03171, EC 1.2.1.25). Catalysed by 2-oxoisovalerate dehydrogenase E1 component subunit alpha: L199_004323; dihydrolipoyl dehydrogenase: L199_007211.
Oxaloacetate <=> L-Aspartate. L-Aspartate + 2-Oxoglutarate <=> Oxaloacetate + L-Glutamate (R00355, EC 2.6.1.1). Catalysed by aspartate aminotransferase, mitochondrial: L199_001659, L199_001663.
(2R,3S)-3-Isopropylmalate => 4-Methyl-2-oxopentanoate. (2R,3S)-3-Isopropylmalate + NAD+ <=> 4-Methyl-2-oxopentanoate + CO2 + NADH + H+ (R10052, EC 1.1.1.85). Catalysed by 3-isopropylmalate dehydrogenase: L199_002531.
4-Methyl-2-oxopentanoate <=> L-Leucine. L-Leucine + 2-Oxoglutarate <=> 4-Methyl-2-oxopentanoate + L-Glutamate (R01090, EC 2.6.1.42). Catalysed by branched-chain amino acid aminotransferase: L199_003588.
4-Methyl-2-oxopentanoate => 3-Methylbutanoyl-CoA. 4-Methyl-2-oxopentanoate + CoA + NAD+ <=> 3-Methylbutanoyl-CoA + CO2 + NADH + H+ (R01651, EC 1.2.1.25). Catalysed by 2-oxoisovalerate dehydrogenase E1 component subunit alpha: L199_004323; dihydrolipoyl dehydrogenase: L199_007211.
Links 2-Oxo-5-methylthiopentanoic acid and Homomethionine. 2-Oxo-5-methylthiopentanoic acid + L-Amino acid <=> Homomethionine + 2-Oxo acid (R08622, EC 2.6.1.-). Catalysed by branched-chain amino acid aminotransferase: L199_003588.
Links 2-Oxo-6-methylthiohexanoic acid and Dihomomethionine. 2-Oxo-6-methylthiohexanoic acid + L-Amino acid <=> Dihomomethionine + 2-Oxo acid (R08626, EC 2.6.1.-). Catalysed by branched-chain amino acid aminotransferase: L199_003588.

Modules complete in this genome:
Citrate cycle, first carbon oxidation, oxaloacetate => 2-oxoglutarate (M00010)
Lysine biosynthesis, 2-oxoglutarate => 2-oxoadipate (M00433)
Leucine biosynthesis, 2-oxoisovalerate => 2-oxoisocaproate (M00432)
